One subsystem of The Consensus Genome-Scale Metabolic Model of Yeast (hongzhonglu/digital_cell_course), a genome-scale metabolic model of Saccharomyces cerevisiae S288C: 13 reactions and 15 genes.

- 2-oxoglutarate + gamma-aminobutyrate -> L-glutamate + succinic semialdehyde in the cytoplasm. 4-aminobutyrate transaminase (EC 2.6.1.19), encoded by UGA1. PMID 10590462. KEGG R01648; MetaNetX MNXR95186.
- 2-oxoglutarate + L-aspartate <-> L-glutamate + oxaloacetate in the cytoplasm. aspartate transaminase (EC 2.6.1.1), encoded by AAT2. PMID 1859361. KEGG R00355; MetaNetX MNXR96079.
- ammonium + ATP + L-glutamate -> ADP + H+ + L-glutamine + phosphate in the cytoplasm. glutamine synthetase (EC 6.3.1.2), encoded by GLN1. PMID 9611819. KEGG R00253; MetaNetX MNXR100024.
- ATP + H2O + L-aspartate + L-glutamine -> AMP + diphosphate + H+ + L-asparagine + L-glutamate in the cytoplasm. asparagine synthase (glutamine-hydrolysing) (EC 6.3.5.4), encoded by ASN2 or ASN1. PMID 9881155. KEGG R00578; MetaNetX MNXR96059.
- H2O + L-asparagine -> ammonium + L-aspartate in the cytoplasm. L-asparaginase (EC 3.5.1.1), encoded by ASP1. PMID 8026756. KEGG R00485; MetaNetX MNXR96056.
- 2-oxoglutarate + L-alanine <-> L-glutamate + pyruvate in the cytoplasm. L-Alanine:2-oxoglutarate aminotransferase (EC 2.6.1.2), encoded by ALT2. KEGG R00258; MetaNetX MNXR95698. added after new annotation (PR #142)
- 2-oxoglutarate + H+ + L-glutamine + NADH -> 2 L-glutamate + NAD in the cytoplasm. glutamate synthase (NADH2) (EC 1.4.1.14), encoded by GLT1. PMID 9657994. KEGG R00093; MetaNetX MNXR100289.
- D-fructose 6-phosphate + L-glutamine -> alpha-D-glucosamine 6-phosphate + L-glutamate in the cytoplasm. glutamine-fructose-6-phosphate transaminase (EC 2.6.1.16), encoded by YMR084W or GFA1. PMID 2656689. KEGG R00768; MetaNetX MNXR106675. alternative MetaNetX ID MNXR124393 (PR #220)
- H2O + NADP(+) + succinic semialdehyde -> 2 H+ + NADPH + succinate in the cytoplasm. succinate-semialdehyde dehydrogenase (NADP) (EC 1.2.1.16), encoded by UGA2. PMID 11031268. KEGG R00714; MetaNetX MNXR104541.
- 2-oxoglutarate + L-aspartate <-> L-glutamate + oxaloacetate in the peroxisome. aspartate transaminase (EC 2.6.1.1), encoded by AAT2. PMID 9288922. KEGG R00355; MetaNetX MNXR96079.
- 2-oxoglutarate + ammonium + H+ + NADPH -> H2O + L-glutamate + NADP(+) in the cytoplasm. glutamate dehydrogenase (NADP) (EC 1.4.1.4), encoded by GDH3 or GDH1. KEGG R00248; MetaNetX MNXR100086.
- L-glutamate + oxaloacetate -> 2-oxoglutarate + L-aspartate in the mitochondrion. aspartate transaminase (EC 2.6.1.1), encoded by AAT1. PMID 1482685. KEGG R00355; MetaNetX MNXR96079.
- 2-oxoglutarate + L-alanine <-> L-glutamate + pyruvate in the mitochondrion. L-alanine transaminase (EC 2.6.1.2), encoded by ALT1. KEGG R00258; MetaNetX MNXR95698.

Subsystem: Alanine, aspartate and glutamate metabolism